NT5075 (franciscozorrilla/melanie_screen_GEMs): Cysteine Metabolism
Organism: an organism or community that the file does not name
12 reactions and 12 genes.
The model file names no subsystems; reactions are grouped by the subsystem or pathway that their identifiers have in BiGG, VMH, KEGG or MetaCyc, so a group may be only a fragment of its pathway.

1. Alanyl aminopeptidase (cys-gly), EC 3.4.13.18
   Cys-Gly + H2O → L-Cysteine + Glycine  (cytosol)
   Genes: NC_012778_1_1121 or NC_012780_1_42

2. Cysteine synthase  Thiosulfate, EC 2.5.1.47, 2.5.1.49, 4.2.99.8
   O-Acetyl-L-serine + Reduced thioredoxin + Thiosulfate ⇌ Acetate + L-Cysteine + H+ + Sulfite + Oxidized thioredoxin  (cytosol)
   Genes: NC_012778_1_692

3. Cysteine desulfurase
   L-Cysteine → L-Alanine + Sulfur  (cytosol)
   Genes: NC_012778_1_1121

4. Cysteine transaminase, EC 2.6.1.3
   2-Oxoglutarate + L-Cysteine ⇌ L-Glutamate + Mercaptopyruvate  (cytosol)
   Genes: NC_012778_1_1178

5. Sulfate adenyltransferase, EC 2.7.7.4
   ATP + GTP + H2O + Sulfate → Adenosine 5'-phosphosulfate + GDP + Phosphate + Diphosphate  (cytosol)
   Genes: NC_012778_1_268 or (NC_012778_1_1780 and NC_012778_1_1781)

6. Adenylyl-sulfate kinase, EC 2.7.1.25
   Adenosine 5'-phosphosulfate + ATP → ADP + H+ + 3'-Phosphoadenylyl sulfate  (cytosol)
   Genes: NC_012780_1_286

7. Phosphoadenylyl-sulfate reductase (thioredoxin), EC 1.8.4.8
   3'-Phosphoadenylyl sulfate + Reduced thioredoxin → 2 H+ + Adenosine 3',5'-bisphosphate + Sulfite + Oxidized thioredoxin  (cytosol)
   Genes: NC_012780_1_48

8. 3',5'-bisphosphate nucleotidase, EC 3.1.3.7
   H2O + Adenosine 3',5'-bisphosphate → AMP + Phosphate  (cytosol)

9. Serine O-acetyltransferase, EC 2.3.1.30
   Acetyl-CoA + L-Serine ⇌ O-Acetyl-L-serine + Coenzyme A  (cytosol)
   Genes: NC_012778_1_443

10. Cysteine synthase, EC 2.5.1.65
   O-Acetyl-L-serine + Hydrogen sulfide → Acetate + L-Cysteine + H+  (cytosol)
   Genes: NC_012778_1_38 or NC_012778_1_692

11. Cysteine synthase, EC 2.5.1.47, 2.5.1.65
   O-Acetyl-L-serine + Hydrogen sulfide → Acetate + L-Cysteine  (cytosol)
   Genes: NC_012778_1_692

12. O-acetyl-L-serine sulfhydrylase, EC 2.5.1.47
   O-Acetyl-L-serine + Thiosulfate → Acetate + S-Sulfo-L-cysteine  (cytosol)
   Genes: NC_012778_1_692 or NC_012778_1_750